The Consensus Genome-Scale Metabolic Model of Yeast (hongzhonglu/digital_cell_course), a genome-scale metabolic model of Saccharomyces cerevisiae S288C: subsystems with one or two reactions

- H+ + L-alanine + pimeloyl-CoA → 8-amino-7-oxononanoate + carbon dioxide + coenzyme A in the cytoplasm. 8-amino-7-oxononanoate synthase, no gene assigned. PMID 16269718. model.S(601,77) curated (PR #222)
Subsystem: Biotin metabolism

- FADH2 + fumarate ⇌ FAD + H+ + succinate in the cytoplasm. soluble fumarate reductase (EC 1.3.1.6), encoded by FRD1 [YEL047C]. PMID 22672422. model.S(601,351) curated (PR #222)
- FMNH2 + fumarate ⇌ FMN + H+ + succinate in the cytoplasm. fumarate reductase (FMN) (EC 1.3.1.6), encoded by FRD1 [YEL047C]. PMID 22672422, 12393208. MetaNetX ID curated (PR #220) | alternative MetaNetX ID MNXR99636 (PR #220) | model.S(601,767) curated (PR #222)
Subsystem: Cellular response to anaerobic conditions

- zymosterol [extracellular] ⇌ zymosterol [cell envelope]. zymosterol transport, encoded by PDR11 [YIL013C] or AUS1 [YOR011W]. PMID 12077145.
Subsystem: Transport [e, ce]

- dihydroxyacetone phosphate → methylglyoxal + phosphate in the cytoplasm. methylglyoxal synthase, no gene assigned.
Subsystem: Propanoate metabolism

- H+ + NADPH + trans-2,trans-4-tetradecadienoyl-CoA → NADP(+) + trans-tetradec-3-enoyl-CoA in the peroxisome. 2,4-dienoyl-CoA reductase (trans-2,trans-4-tetradecadienoyl-CoA) (EC 1.3.1.34), encoded by SPS19 [YNL202W]. PMID 12697341.
Subsystem: Ascospore biosynthesis

- 2 H+ + 2 superoxide → hydrogen peroxide + oxygen in the mitochondrion. superoxide:superoxide oxidoreductase (EC 1.15.1.1), encoded by SOD2 [YHR008C]. added after new annotation (PR #142) | rxnDirection curated (PR #227)
- 2 H+ + 2 superoxide → hydrogen peroxide + oxygen in the cytoplasm. superoxide:superoxide oxidoreductase (EC 1.15.1.1), encoded by SOD1 [YJR104C]. added after new annotation (PR #142) | rxnDirection curated (PR #227)
Subsystem: Superoxide metabolism

- Zn(2+) [mitochondrion] ⇌ Zn(2+) [vacuole]. Zinc transporter YKE4, encoded by ZRC1 [YMR243C] or COT1 [YOR316C]. added after new annotation (PR #142)
Subsystem: Transport [m, v]

- octanoyl-ACP + Apoprotein ⇌ ACP1 + Protein N6-(octanoyl)lysine in the mitochondrion. octanoyl-[acp]:protein N6-octanoyltransferase (EC 2.3.1.181), encoded by LIP2 [YLR239C]. added after new annotation (PR #142)
- Apoprotein + Lipoyl-[acp] ⇌ ACP1 + Protein N6-(lipoyl)lysine in the mitochondrion. lipoyl-[acp]:protein N6-lipoyltransferase (EC 2.3.1.181), encoded by LIP2 [YLR239C]. added after new annotation (PR #142)
Subsystem: Lipoic acid metabolism

- 2 H2O + NAD + D-Glucuronolactone → 3 H+ + NADH + D-Glucarate in the cytoplasm. D-Glucuronolactone:NAD+ oxidoreductase (EC 1.2.1.3), encoded by HFD1 [YMR110C]. added after new annotation (PR #142) | rxnDirection curated (PR #227)
- H2O + NAD + 4-Trimethylammoniobutanal ⇌ 2 H+ + NADH + 4-Trimethylammoniobutanoate in the cytoplasm. 4-Trimethylammoniobutanal:NAD+ 1-oxidoreductase; 4-Trimethylammoniobutanal:NAD+ oxidoreductase (EC 1.2.1.3), encoded by HFD1 [YMR110C]. added after new annotation (PR #142) | model.S(601,3658) curated (PR #222)
Subsystem: Ascorbate and aldarate metabolism

- H2O + NAD + 2-trans,6-trans-Farnesal ⇌ 2 H+ + NADH + Farnesoic acid in the cytoplasm. farnesal:NAD+ oxidoreductase (EC 1.2.1.3), encoded by HFD1 [YMR110C]. added after new annotation (PR #142) | model.S(601,3668) curated (PR #222)
Subsystem: Insect hormone biosynthesis

- H2O + cysteamine S-phosphate → phosphate + cysteamine in the cytoplasm. alkaline phosphatase (EC 3.1.3.-), no gene assigned. added after the Biolog update (PR #149); rhea:37251;cysteamine S-phosphate_P Source
- oxygen + cysteamine → H+ + hypotaurine in the cytoplasm. Cysteamine:oxygen oxidoreductase (EC 1.13.11.19), no gene assigned. added after the Biolog update (PR #149); rhea:14409;cysteamine S-phosphate_P Source
Subsystem: Taurine and hypotaurine metabolism